Miscellaneous in an organism or community that the file does not name
Subsystem of Tissue (WalhoutLab/eFPA), a genome-scale metabolic model of an organism or community that the file does not name. It holds 60 reactions and 97 genes.

1. DMN0033_I
   Ubiquinol -> Ubiquinone  (cytosol)
   Genes: NA

2. DMN0033_X
   Ubiquinol -> Ubiquinone  (cytosol)
   Genes: NA

3. DMN0038_I
   L-Ascorbate ->  (cytosol)
   Genes: NA

4. DMN0038_X
   L-Ascorbate ->  (cytosol)
   Genes: NA

5. DMN0048_I
   6,7-Dihydrobiopterin ->  (cytosol)
   Genes: NA

6. DMN0048_X
   6,7-Dihydrobiopterin ->  (cytosol)
   Genes: NA

7. DMN0058_I
   Trimethylamine N-oxide + 2 Urea ->  (cytosol)
   Genes: NA

8. DMN0058_X
   Trimethylamine N-oxide + 2 Urea ->  (cytosol)
   Genes: NA

9. DMN0080_I
   cis-3,4-methylenedecanoyl coa -> Coenzyme A  (mitochondrion)
   Genes: NA

10. DMN0080_X
   cis-3,4-methylenedecanoyl coa -> Coenzyme A  (mitochondrion)
   Genes: NA

11. DMN1001_I
   3,5-Diiodo-L-tyrosine ->  (cytosol)
   Genes: NA

12. DMN1001_X
   3,5-Diiodo-L-tyrosine ->  (cytosol)
   Genes: NA

13. RC00004_I, EC 3.6.1.1
   H2O + Diphosphate -> H+ + 2 Phosphate  (cytosol)
   Genes: C13C4.4_I or pyp-1_I

14. RC00004_X, EC 3.6.1.1
   H2O + Diphosphate -> H+ + 2 Phosphate  (cytosol)
   Genes: C13C4.4_X or pyp-1_X

15. RC00100_I, EC 1.6.2.2
   H+ + Nicotinamide adenine dinucleotide - reduced + 2 Ferricytochrome b5 <-> Nicotinamide adenine dinucleotide + 2 Ferrocytochrome b5  (cytosol)
   Genes: T05H4.4_I or hpo-19_I

16. RC08539_I, EC 1.6.2.4
   H+ + 2 Ferricytochrome b5 + Nicotinamide adenine dinucleotide phosphate - reduced <-> 2 Ferrocytochrome b5 + Nicotinamide adenine dinucleotide phosphate  (cytosol)
   Genes: emb-8_I

17. RC00100_X, EC 1.6.2.2
   H+ + Nicotinamide adenine dinucleotide - reduced + 2 Ferricytochrome b5 <-> Nicotinamide adenine dinucleotide + 2 Ferrocytochrome b5  (cytosol)
   Genes: T05H4.4_X or hpo-19_X

18. RC08539_X, EC 1.6.2.4
   H+ + 2 Ferricytochrome b5 + Nicotinamide adenine dinucleotide phosphate - reduced <-> 2 Ferrocytochrome b5 + Nicotinamide adenine dinucleotide phosphate  (cytosol)
   Genes: emb-8_X

19. RC00138_I, EC 3.6.1.25
   H2O + Inorganic triphosphate -> H+ + Phosphate + Diphosphate  (cytosol)
   Genes: unknown gene

20. RC00138_X, EC 3.6.1.25
   H2O + Inorganic triphosphate -> H+ + Phosphate + Diphosphate  (cytosol)
   Genes: unknown gene

21. RC00188_I, EC 3.1.3.7
   H2O + Adenosine 3',5'-bisphosphate -> Phosphate + AMP  (cytosol)
   Genes: bpnt-1_I or gpap-1_I

22. RC00188_X, EC 3.1.3.7
   H2O + Adenosine 3',5'-bisphosphate -> Phosphate + AMP  (cytosol)
   Genes: bpnt-1_X or gpap-1_X

23. RC01931_I, EC 2.8.1.1
   Hydrogen cyanide + Thiosulfate <-> H+ + Sulfite + Thiocyanate  (cytosol)
   Genes: mpst-1_I or mpst-2_I or mpst-3_I or mpst-4_I or mpst-5_I or mpst-6_I or mpst-7_I

24. RC01931_X, EC 2.8.1.1
   Hydrogen cyanide + Thiosulfate <-> H+ + Sulfite + Thiocyanate  (cytosol)
   Genes: mpst-1_X or mpst-2_X or mpst-3_X or mpst-4_X or mpst-5_X or mpst-6_X or mpst-7_X

25. RC02364_I, EC 1.6.5.5
   H+ + Ubiquinone + Nicotinamide adenine dinucleotide phosphate - reduced -> Ubiquinol + Nicotinamide adenine dinucleotide phosphate  (cytosol)
   Genes: F39B2.3_I

26. RC02364_X, EC 1.6.5.5
   H+ + Ubiquinone + Nicotinamide adenine dinucleotide phosphate - reduced -> Ubiquinol + Nicotinamide adenine dinucleotide phosphate  (cytosol)
   Genes: F39B2.3_X

27. RC03106_I, EC 2.8.1.2
   Mercaptopyruvate + Hydrogen cyanide -> H+ + Pyruvate + Thiocyanate  (cytosol)
   Genes: mpst-1_I or mpst-2_I or mpst-3_I or mpst-4_I or mpst-5_I or mpst-6_I or mpst-7_I

28. RC03106_X, EC 2.8.1.2
   Mercaptopyruvate + Hydrogen cyanide -> H+ + Pyruvate + Thiocyanate  (cytosol)
   Genes: mpst-1_X or mpst-2_X or mpst-3_X or mpst-4_X or mpst-5_X or mpst-6_X or mpst-7_X

29. RC03618_I, EC 3.2.1.22
   H2O + trihexosyl ceramide <-> D-Galactose + galactosyl glucosyl ceramide  (cytosol)
   Genes: gana-1_I

30. RC03618_X, EC 3.2.1.22
   H2O + trihexosyl ceramide <-> D-Galactose + galactosyl glucosyl ceramide  (cytosol)
   Genes: gana-1_X

31. RC04184_I, EC 3.2.1.52
   trihexosyl ceramide + N-Acetyl-D-galactosamine <-> H2O + globoside  (cytosol)
   Genes: hex-1_I or hex-2_I or hex-3_I or hex-4_I or hex-5_I

32. RC04183_I, EC 3.2.1.49
   globoside + N-Acetyl-D-galactosamine <-> H2O + Forssman hapten  (cytosol)
   Genes: gana-1_I

33. DMN1005_I
   Forssman hapten ->  (cytosol)
   Genes: NA

34. RC04184_X, EC 3.2.1.52
   trihexosyl ceramide + N-Acetyl-D-galactosamine <-> H2O + globoside  (cytosol)
   Genes: hex-1_X or hex-2_X or hex-3_X or hex-4_X or hex-5_X

35. RC04183_X, EC 3.2.1.49
   globoside + N-Acetyl-D-galactosamine <-> H2O + Forssman hapten  (cytosol)
   Genes: gana-1_X

36. DMN1005_X
   Forssman hapten ->  (cytosol)
   Genes: NA

37. RC05861_I, EC 1.4.3.3
   H2O + O2 + D-Alanine -> Pyruvate + Hydrogen peroxide + Ammonium  (cytosol)
   Genes: daao-1_I

38. RC05861_X, EC 1.4.3.3
   H2O + O2 + D-Alanine -> Hydrogen peroxide + Ammonium + Pyruvate  (cytosol)
   Genes: daao-1_X

39. RC07172_I, EC 1.6.3.1
   H+ + O2 + Nicotinamide adenine dinucleotide phosphate - reduced -> Hydrogen peroxide + Nicotinamide adenine dinucleotide phosphate  (cytosol)
   Genes: bli-3_I or duox-2_I

40. RC07172_X, EC 1.6.3.1
   H+ + O2 + Nicotinamide adenine dinucleotide phosphate - reduced -> Hydrogen peroxide + Nicotinamide adenine dinucleotide phosphate  (cytosol)
   Genes: bli-3_X or duox-2_X

41. RCC0156_I, EC 1.14.17.-
   L-Ascorbate + O2 + Tyramine -> H2O + Dehydroascorbate + Octopamine  (cytosol)
   Genes: tbh-1_I

42. RCC0156_X, EC 1.14.17.-
   L-Ascorbate + O2 + Tyramine -> H2O + Dehydroascorbate + Octopamine  (cytosol)
   Genes: tbh-1_X

43. RCC0250_I, EC 3.6.3.14
   ATP + H2O -> ADP + Phosphate + proton (pumped)  (cytosol)
   Genes: vha-13_I and (vha-12_I or spe-5_I) and vha-11_I and vha-14_I and vha-8_I and vha-9_I and vha-10_I and (vha-18_I or vha-15_I) and (vha-7_I or vha-5_I or vha-6_I or unc-32_I) and (vha-2_I or vha-1_I or vha-4_I or vha-3_I) and vha-17_I and vha-19_I

44. DMN0100_I
   proton (pumped) ->  (cytosol)
   Genes: NA

45. RCC0250_X, EC 3.6.3.14
   ATP + H2O -> ADP + Phosphate + proton (pumped)  (cytosol)
   Genes: vha-13_X and (vha-12_X or spe-5_X) and vha-11_X and vha-14_X and vha-8_X and vha-9_X and vha-10_X and (vha-18_X or vha-15_X) and (vha-7_X or vha-5_X or vha-6_X or unc-32_X) and (vha-2_X or vha-1_X or vha-4_X or vha-3_X) and vha-17_X and vha-19_X

46. DMN0100_X
   proton (pumped) ->  (cytosol)
   Genes: NA

47. RM00004_I, EC 3.6.1.1
   H2O + Diphosphate -> H+ + 2 Phosphate  (mitochondrion)
   Genes: pyp-1_I

48. RM00004_X, EC 3.6.1.1
   H2O + Diphosphate -> H+ + 2 Phosphate  (mitochondrion)
   Genes: pyp-1_X

49. RM00138_I, EC 3.6.1.25
   H2O + Inorganic triphosphate -> H+ + Phosphate + Diphosphate  (mitochondrion)
   Genes: unknown gene

50. RM00138_X, EC 3.6.1.25
   H2O + Inorganic triphosphate -> H+ + Phosphate + Diphosphate  (mitochondrion)
   Genes: unknown gene

51. RM01931_I, EC 2.8.1.1
   Thiosulfate + Hydrogen cyanide <-> H+ + Sulfite + Thiocyanate  (mitochondrion)
   Genes: mpst-1_I or mpst-2_I or mpst-3_I or mpst-4_I or mpst-5_I or mpst-6_I or mpst-7_I

52. RM01931_X, EC 2.8.1.1
   Thiosulfate + Hydrogen cyanide <-> H+ + Sulfite + Thiocyanate  (mitochondrion)
   Genes: mpst-1_X or mpst-2_X or mpst-3_X or mpst-4_X or mpst-5_X or mpst-6_X or mpst-7_X

53. RMC0027_I
   Ubiquinone-8 -> Ubiquinone  (mitochondrion)
   Genes: NA

54. RMC0027_X
   Ubiquinone-8 -> Ubiquinone  (mitochondrion)
   Genes: NA

55. RMC0028_I
   Ubiquinone-9 -> Ubiquinone  (mitochondrion)
   Genes: NA

56. RMC0028_X
   Ubiquinone-9 -> Ubiquinone  (mitochondrion)
   Genes: NA

57. RM04433_I, EC 1.5.5.1
   Ubiquinone + Electron transfer flavoprotein reduced -> Electron transfer flavoprotein oxidized + Ubiquinol  (mitochondrion)
   Genes: let-721_I and (F27D4.1_I and F23C8.5_I)

58. RMC0155_I
   Flavin adenine dinucleotide reduced + Electron transfer flavoprotein oxidized -> Flavin adenine dinucleotide oxidized + Electron transfer flavoprotein reduced  (mitochondrion)
   Genes: NA

59. RM04433_X, EC 1.5.5.1
   Ubiquinone + Electron transfer flavoprotein reduced -> Electron transfer flavoprotein oxidized + Ubiquinol  (mitochondrion)
   Genes: let-721_X and (F27D4.1_X and F23C8.5_X)

60. RMC0155_X
   Flavin adenine dinucleotide reduced + Electron transfer flavoprotein oxidized -> Flavin adenine dinucleotide oxidized + Electron transfer flavoprotein reduced  (mitochondrion)
   Genes: NA